One subsystem of AGORA2 Blautia nov ERR1022424, a genome-scale metabolic model of Blautia nov ERR1022424, version 2.01: 8 reactions and 8 genes.

- chorismate + L-glutamine → anthranilate + L-glutamate + H+ + Pyruvate in the cytosol. anthranilate synthase (EC 4.1.3.27), encoded by ERR1022424.contigs.RAST.CDS.1411 and (ERR1022424.contigs.RAST.CDS.1410 or ERR1022424.contigs.RAST.CDS.3805).
- anthranilate + 5-Phospho-alpha-D-ribose 1-diphosphate → Diphosphate + N-(5-Phospho-D-ribosyl)anthranilate in the cytosol. anthranilate phosphoribosyltransferase (EC 2.4.2.18), encoded by ERR1022424.contigs.RAST.CDS.1413.
- N-(5-Phospho-D-ribosyl)anthranilate ⇌ 1-(2-Carboxyphenylamino)-1-deoxy-D-ribulose 5-phosphate in the cytosol. phosphoribosylanthranilate isomerase (EC 5.3.1.24), encoded by ERR1022424.contigs.RAST.CDS.1415.
- 1-(2-Carboxyphenylamino)-1-deoxy-D-ribulose 5-phosphate + H+ → C-(3-Indolyl)-glycerol 3-phosphate + CO2 + H2O in the cytosol. indole-3-glycerol-phosphate synthase (EC 4.1.1.48), encoded by ERR1022424.contigs.RAST.CDS.1414.
- C-(3-Indolyl)-glycerol 3-phosphate + L-serine → Glyceraldehyde 3-phosphate + H2O + L-tryptophan in the cytosol. tryptophan synthase (indoleglycerol phosphate) (EC 4.2.1.20), encoded by ERR1022424.contigs.RAST.CDS.1417 and ERR1022424.contigs.RAST.CDS.1416.
- C-(3-Indolyl)-glycerol 3-phosphate ⇌ Glyceraldehyde 3-phosphate + Indole in the cytosol. (1S,2R)-1-C-(indol-3-yl)glycerol 3-phosphate (EC 4.2.1.20), encoded by ERR1022424.contigs.RAST.CDS.1417 and ERR1022424.contigs.RAST.CDS.1416.
- Indole + L-serine → H2O + L-tryptophan in the cytosol. tryptophan synthase (indole) (EC 4.2.1.122, 4.2.1.20), encoded by ERR1022424.contigs.RAST.CDS.1416 and ERR1022424.contigs.RAST.CDS.1417.
- chorismate + Ammonium → anthranilate + H2O + H+ + Pyruvate in the cytosol. anthranilate synthase 2 (EC 4.1.3.27), encoded by (ERR1022424.contigs.RAST.CDS.1410 or ERR1022424.contigs.RAST.CDS.3805) and ERR1022424.contigs.RAST.CDS.1411.

Genes: ERR1022424.contigs.RAST.CDS.1413, ERR1022424.contigs.RAST.CDS.1411, ERR1022424.contigs.RAST.CDS.1410, ERR1022424.contigs.RAST.CDS.3805, ERR1022424.contigs.RAST.CDS.1414, ERR1022424.contigs.RAST.CDS.1415, ERR1022424.contigs.RAST.CDS.1417, ERR1022424.contigs.RAST.CDS.1416

Subsystem: Tryptophan metabolism